Transport reactions in Homo sapiens (part 3 of 19)
Subsystem of Generic genome-scale metabolic model of Homo sapiens (saracardoso/Metabolic_Models), a genome-scale metabolic model of Homo sapiens. It holds 4197 reactions and 608 genes.

- HCO3- [cytosol] + LTD4 [extracellular] + S-glutathionyl-ethacrynic acid [cytosol] ⇌ HCO3- [extracellular] + LTD4 [cytosol] + S-glutathionyl-ethacrynic acid [extracellular]. HMR_6141, encoded by SLCO1B1. PMID 14579113, 11076396.
- glutathionyl-leukotriene C4 [cytosol] + HCO3- [cytosol] + thromboxane B2 [extracellular] ⇌ glutathionyl-leukotriene C4 [extracellular] + HCO3- [extracellular] + thromboxane B2 [cytosol]. HMR_6145, encoded by SLCO1B1. PMID 14579113, 11076396.
- glutathionyl-leukotriene C4 [cytosol] + HCO3- [cytosol] + leukotriene A4 [extracellular] ⇌ glutathionyl-leukotriene C4 [extracellular] + HCO3- [extracellular] + leukotriene A4 [cytosol]. HMR_6148, encoded by SLCO1B1. PMID 14579113, 11076396.
- glutathionyl-leukotriene C4 [cytosol] + HCO3- [cytosol] + leukotriene B4 [extracellular] ⇌ glutathionyl-leukotriene C4 [extracellular] + HCO3- [extracellular] + leukotriene B4 [cytosol]. HMR_6151, encoded by SLCO1B1. PMID 14579113, 11076396.
- glutathionyl-leukotriene C4 [cytosol] + HCO3- [cytosol] + leukotriene E4 [extracellular] ⇌ glutathionyl-leukotriene C4 [extracellular] + HCO3- [extracellular] + leukotriene E4 [cytosol]. HMR_6154, encoded by SLCO1B1. PMID 14579113, 11076396.
- glutathionyl-leukotriene C4 [cytosol] + HCO3- [cytosol] + leukotriene F4 [extracellular] ⇌ glutathionyl-leukotriene C4 [extracellular] + HCO3- [extracellular] + leukotriene F4 [cytosol]. HMR_6157, encoded by SLCO1B1. PMID 14579113, 11076396.
- glutathionyl-leukotriene C4 [cytosol] + HCO3- [cytosol] + prostaglandin A1 [extracellular] ⇌ glutathionyl-leukotriene C4 [extracellular] + HCO3- [extracellular] + prostaglandin A1 [cytosol]. HMR_6163, encoded by SLCO1B1. PMID 14579113, 11076396.
- glutathionyl-leukotriene C4 [cytosol] + HCO3- [cytosol] + prostaglandin A2 [extracellular] ⇌ glutathionyl-leukotriene C4 [extracellular] + HCO3- [extracellular] + prostaglandin A2 [cytosol]. HMR_6166, encoded by SLCO1B1. PMID 14579113, 11076396.
- glutathionyl-leukotriene C4 [cytosol] + HCO3- [cytosol] + prostaglandin B1 [extracellular] ⇌ glutathionyl-leukotriene C4 [extracellular] + HCO3- [extracellular] + prostaglandin B1 [cytosol]. HMR_6169, encoded by SLCO1B1. PMID 14579113, 11076396.
- glutathionyl-leukotriene C4 [cytosol] + HCO3- [cytosol] + prostaglandin B2 [extracellular] ⇌ glutathionyl-leukotriene C4 [extracellular] + HCO3- [extracellular] + prostaglandin B2 [cytosol]. HMR_6172, encoded by SLCO1B1. PMID 14579113, 11076396.
- glutathionyl-leukotriene C4 [cytosol] + HCO3- [cytosol] + prostaglandin C1 [extracellular] ⇌ glutathionyl-leukotriene C4 [extracellular] + HCO3- [extracellular] + prostaglandin C1 [cytosol]. HMR_6175, encoded by SLCO1B1. PMID 14579113, 11076396.
- glutathionyl-leukotriene C4 [cytosol] + HCO3- [cytosol] + prostaglandin C2 [extracellular] ⇌ glutathionyl-leukotriene C4 [extracellular] + HCO3- [extracellular] + prostaglandin C2 [cytosol]. HMR_6178, encoded by SLCO1B1. PMID 14579113, 11076396.
- glutathionyl-leukotriene C4 [cytosol] + HCO3- [cytosol] + prostaglandin D1 [extracellular] ⇌ glutathionyl-leukotriene C4 [extracellular] + HCO3- [extracellular] + prostaglandin D1 [cytosol]. HMR_6181, encoded by SLCO1B1. PMID 14579113, 11076396.
- glutathionyl-leukotriene C4 [cytosol] + HCO3- [cytosol] + prostaglandin D2 [extracellular] ⇌ glutathionyl-leukotriene C4 [extracellular] + HCO3- [extracellular] + prostaglandin D2 [cytosol]. HMR_6184, encoded by SLCO1B1. PMID 14579113, 11076396.
- glutathionyl-leukotriene C4 [cytosol] + HCO3- [cytosol] + prostaglandin D3 [extracellular] ⇌ glutathionyl-leukotriene C4 [extracellular] + HCO3- [extracellular] + prostaglandin D3 [cytosol]. HMR_6187, encoded by SLCO1B1. PMID 14579113, 11076396.
- glutathionyl-leukotriene C4 [cytosol] + HCO3- [cytosol] + prostaglandin E1 [extracellular] ⇌ glutathionyl-leukotriene C4 [extracellular] + HCO3- [extracellular] + prostaglandin E1 [cytosol]. HMR_6190, encoded by SLCO1B1. PMID 14579113, 11076396.
- glutathionyl-leukotriene C4 [cytosol] + HCO3- [cytosol] + prostaglandin E3 [extracellular] ⇌ glutathionyl-leukotriene C4 [extracellular] + HCO3- [extracellular] + prostaglandin E3 [cytosol]. HMR_6193, encoded by SLCO1B1. PMID 14579113, 11076396.
- glutathionyl-leukotriene C4 [cytosol] + HCO3- [cytosol] + prostaglandin F1alpha [extracellular] ⇌ glutathionyl-leukotriene C4 [extracellular] + HCO3- [extracellular] + prostaglandin F1alpha [cytosol]. HMR_6196, encoded by SLCO1B1. PMID 14579113, 11076396.
- glutathionyl-leukotriene C4 [cytosol] + HCO3- [cytosol] + prostaglandin F2alpha [extracellular] ⇌ glutathionyl-leukotriene C4 [extracellular] + HCO3- [extracellular] + prostaglandin F2alpha [cytosol]. HMR_6199, encoded by SLCO1B1. PMID 14579113, 11076396.
- glutathionyl-leukotriene C4 [cytosol] + HCO3- [cytosol] + prostaglandin F2beta [extracellular] ⇌ glutathionyl-leukotriene C4 [extracellular] + HCO3- [extracellular] + prostaglandin F2beta [cytosol]. HMR_6202, encoded by SLCO1B1. PMID 14579113, 11076396.
- glutathionyl-leukotriene C4 [cytosol] + HCO3- [cytosol] + prostaglandin G2 [extracellular] ⇌ glutathionyl-leukotriene C4 [extracellular] + HCO3- [extracellular] + prostaglandin G2 [cytosol]. HMR_6205, encoded by SLCO1B1. PMID 14579113, 11076396.
- glutathionyl-leukotriene C4 [cytosol] + HCO3- [cytosol] + prostaglandin H2 [extracellular] ⇌ glutathionyl-leukotriene C4 [extracellular] + HCO3- [extracellular] + prostaglandin H2 [cytosol]. HMR_6208, encoded by SLCO1B1. PMID 14579113, 11076396.
- glutathionyl-leukotriene C4 [cytosol] + HCO3- [cytosol] + prostaglandin I2 [extracellular] ⇌ glutathionyl-leukotriene C4 [extracellular] + HCO3- [extracellular] + prostaglandin I2 [cytosol]. HMR_6211, encoded by SLCO1B1. PMID 14579113, 11076396.
- HCO3- [cytosol] + S-glutathionyl-2-4-dinitrobenzene [cytosol] + thromboxane B2 [extracellular] ⇌ HCO3- [extracellular] + S-glutathionyl-2-4-dinitrobenzene [extracellular] + thromboxane B2 [cytosol]. HMR_6146, encoded by SLCO1B1. PMID 14579113, 11076396.
- HCO3- [cytosol] + S-glutathionyl-ethacrynic acid [cytosol] + thromboxane B2 [extracellular] ⇌ HCO3- [extracellular] + S-glutathionyl-ethacrynic acid [extracellular] + thromboxane B2 [cytosol]. HMR_6147, encoded by SLCO1B1. PMID 14579113, 11076396.
- HCO3- [cytosol] + leukotriene A4 [extracellular] + S-glutathionyl-2-4-dinitrobenzene [cytosol] ⇌ HCO3- [extracellular] + leukotriene A4 [cytosol] + S-glutathionyl-2-4-dinitrobenzene [extracellular]. HMR_6149, encoded by SLCO1B1. PMID 14579113, 11076396.
- HCO3- [cytosol] + leukotriene A4 [extracellular] + S-glutathionyl-ethacrynic acid [cytosol] ⇌ HCO3- [extracellular] + leukotriene A4 [cytosol] + S-glutathionyl-ethacrynic acid [extracellular]. HMR_6150, encoded by SLCO1B1. PMID 14579113, 11076396.
- HCO3- [cytosol] + leukotriene B4 [extracellular] + S-glutathionyl-2-4-dinitrobenzene [cytosol] ⇌ HCO3- [extracellular] + leukotriene B4 [cytosol] + S-glutathionyl-2-4-dinitrobenzene [extracellular]. HMR_6152, encoded by SLCO1B1. PMID 14579113, 11076396.
- HCO3- [cytosol] + leukotriene B4 [extracellular] + S-glutathionyl-ethacrynic acid [cytosol] ⇌ HCO3- [extracellular] + leukotriene B4 [cytosol] + S-glutathionyl-ethacrynic acid [extracellular]. HMR_6153, encoded by SLCO1B1. PMID 14579113, 11076396.
- HCO3- [cytosol] + leukotriene E4 [extracellular] + S-glutathionyl-2-4-dinitrobenzene [cytosol] ⇌ HCO3- [extracellular] + leukotriene E4 [cytosol] + S-glutathionyl-2-4-dinitrobenzene [extracellular]. HMR_6155, encoded by SLCO1B1. PMID 14579113, 11076396.
- HCO3- [cytosol] + leukotriene E4 [extracellular] + S-glutathionyl-ethacrynic acid [cytosol] ⇌ HCO3- [extracellular] + leukotriene E4 [cytosol] + S-glutathionyl-ethacrynic acid [extracellular]. HMR_6156, encoded by SLCO1B1. PMID 14579113, 11076396.
- HCO3- [cytosol] + leukotriene F4 [extracellular] + S-glutathionyl-2-4-dinitrobenzene [cytosol] ⇌ HCO3- [extracellular] + leukotriene F4 [cytosol] + S-glutathionyl-2-4-dinitrobenzene [extracellular]. HMR_6158, encoded by SLCO1B1. PMID 14579113, 11076396.
- HCO3- [cytosol] + leukotriene F4 [extracellular] + S-glutathionyl-ethacrynic acid [cytosol] ⇌ HCO3- [extracellular] + leukotriene F4 [cytosol] + S-glutathionyl-ethacrynic acid [extracellular]. HMR_6159, encoded by SLCO1B1. PMID 14579113, 11076396.
- HCO3- [cytosol] + prostaglandin A1 [extracellular] + S-glutathionyl-2-4-dinitrobenzene [cytosol] ⇌ HCO3- [extracellular] + prostaglandin A1 [cytosol] + S-glutathionyl-2-4-dinitrobenzene [extracellular]. HMR_6164, encoded by SLCO1B1. PMID 14579113, 11076396.
- HCO3- [cytosol] + prostaglandin A1 [extracellular] + S-glutathionyl-ethacrynic acid [cytosol] ⇌ HCO3- [extracellular] + prostaglandin A1 [cytosol] + S-glutathionyl-ethacrynic acid [extracellular]. HMR_6165, encoded by SLCO1B1. PMID 14579113, 11076396.
- HCO3- [cytosol] + prostaglandin A2 [extracellular] + S-glutathionyl-2-4-dinitrobenzene [cytosol] ⇌ HCO3- [extracellular] + prostaglandin A2 [cytosol] + S-glutathionyl-2-4-dinitrobenzene [extracellular]. HMR_6167, encoded by SLCO1B1. PMID 14579113, 11076396.
- HCO3- [cytosol] + prostaglandin A2 [extracellular] + S-glutathionyl-ethacrynic acid [cytosol] ⇌ HCO3- [extracellular] + prostaglandin A2 [cytosol] + S-glutathionyl-ethacrynic acid [extracellular]. HMR_6168, encoded by SLCO1B1. PMID 14579113, 11076396.
- HCO3- [cytosol] + prostaglandin B1 [extracellular] + S-glutathionyl-2-4-dinitrobenzene [cytosol] ⇌ HCO3- [extracellular] + prostaglandin B1 [cytosol] + S-glutathionyl-2-4-dinitrobenzene [extracellular]. HMR_6170, encoded by SLCO1B1. PMID 14579113, 11076396.
- HCO3- [cytosol] + prostaglandin B1 [extracellular] + S-glutathionyl-ethacrynic acid [cytosol] ⇌ HCO3- [extracellular] + prostaglandin B1 [cytosol] + S-glutathionyl-ethacrynic acid [extracellular]. HMR_6171, encoded by SLCO1B1. PMID 14579113, 11076396.
- HCO3- [cytosol] + prostaglandin B2 [extracellular] + S-glutathionyl-2-4-dinitrobenzene [cytosol] ⇌ HCO3- [extracellular] + prostaglandin B2 [cytosol] + S-glutathionyl-2-4-dinitrobenzene [extracellular]. HMR_6173, encoded by SLCO1B1. PMID 14579113, 11076396.
- HCO3- [cytosol] + prostaglandin B2 [extracellular] + S-glutathionyl-ethacrynic acid [cytosol] ⇌ HCO3- [extracellular] + prostaglandin B2 [cytosol] + S-glutathionyl-ethacrynic acid [extracellular]. HMR_6174, encoded by SLCO1B1. PMID 14579113, 11076396.
- HCO3- [cytosol] + prostaglandin C1 [extracellular] + S-glutathionyl-2-4-dinitrobenzene [cytosol] ⇌ HCO3- [extracellular] + prostaglandin C1 [cytosol] + S-glutathionyl-2-4-dinitrobenzene [extracellular]. HMR_6176, encoded by SLCO1B1. PMID 14579113, 11076396.
- HCO3- [cytosol] + prostaglandin C1 [extracellular] + S-glutathionyl-ethacrynic acid [cytosol] ⇌ HCO3- [extracellular] + prostaglandin C1 [cytosol] + S-glutathionyl-ethacrynic acid [extracellular]. HMR_6177, encoded by SLCO1B1. PMID 14579113, 11076396.
- HCO3- [cytosol] + prostaglandin C2 [extracellular] + S-glutathionyl-2-4-dinitrobenzene [cytosol] ⇌ HCO3- [extracellular] + prostaglandin C2 [cytosol] + S-glutathionyl-2-4-dinitrobenzene [extracellular]. HMR_6179, encoded by SLCO1B1. PMID 14579113, 11076396.
- HCO3- [cytosol] + prostaglandin C2 [extracellular] + S-glutathionyl-ethacrynic acid [cytosol] ⇌ HCO3- [extracellular] + prostaglandin C2 [cytosol] + S-glutathionyl-ethacrynic acid [extracellular]. HMR_6180, encoded by SLCO1B1. PMID 14579113, 11076396.
- HCO3- [cytosol] + prostaglandin D1 [extracellular] + S-glutathionyl-2-4-dinitrobenzene [cytosol] ⇌ HCO3- [extracellular] + prostaglandin D1 [cytosol] + S-glutathionyl-2-4-dinitrobenzene [extracellular]. HMR_6182, encoded by SLCO1B1. PMID 14579113, 11076396.
- HCO3- [cytosol] + prostaglandin D1 [extracellular] + S-glutathionyl-ethacrynic acid [cytosol] ⇌ HCO3- [extracellular] + prostaglandin D1 [cytosol] + S-glutathionyl-ethacrynic acid [extracellular]. HMR_6183, encoded by SLCO1B1. PMID 14579113, 11076396.
- HCO3- [cytosol] + prostaglandin D2 [extracellular] + S-glutathionyl-2-4-dinitrobenzene [cytosol] ⇌ HCO3- [extracellular] + prostaglandin D2 [cytosol] + S-glutathionyl-2-4-dinitrobenzene [extracellular]. HMR_6185, encoded by SLCO1B1. PMID 14579113, 11076396.
- HCO3- [cytosol] + prostaglandin D2 [extracellular] + S-glutathionyl-ethacrynic acid [cytosol] ⇌ HCO3- [extracellular] + prostaglandin D2 [cytosol] + S-glutathionyl-ethacrynic acid [extracellular]. HMR_6186, encoded by SLCO1B1. PMID 14579113, 11076396.
- HCO3- [cytosol] + prostaglandin D3 [extracellular] + S-glutathionyl-2-4-dinitrobenzene [cytosol] ⇌ HCO3- [extracellular] + prostaglandin D3 [cytosol] + S-glutathionyl-2-4-dinitrobenzene [extracellular]. HMR_6188, encoded by SLCO1B1. PMID 14579113, 11076396.
- HCO3- [cytosol] + prostaglandin D3 [extracellular] + S-glutathionyl-ethacrynic acid [cytosol] ⇌ HCO3- [extracellular] + prostaglandin D3 [cytosol] + S-glutathionyl-ethacrynic acid [extracellular]. HMR_6189, encoded by SLCO1B1. PMID 14579113, 11076396.
- HCO3- [cytosol] + prostaglandin E1 [extracellular] + S-glutathionyl-2-4-dinitrobenzene [cytosol] ⇌ HCO3- [extracellular] + prostaglandin E1 [cytosol] + S-glutathionyl-2-4-dinitrobenzene [extracellular]. HMR_6191, encoded by SLCO1B1. PMID 14579113, 11076396.
- HCO3- [cytosol] + prostaglandin E1 [extracellular] + S-glutathionyl-ethacrynic acid [cytosol] ⇌ HCO3- [extracellular] + prostaglandin E1 [cytosol] + S-glutathionyl-ethacrynic acid [extracellular]. HMR_6192, encoded by SLCO1B1. PMID 14579113, 11076396.
- HCO3- [cytosol] + prostaglandin E3 [extracellular] + S-glutathionyl-2-4-dinitrobenzene [cytosol] ⇌ HCO3- [extracellular] + prostaglandin E3 [cytosol] + S-glutathionyl-2-4-dinitrobenzene [extracellular]. HMR_6194, encoded by SLCO1B1. PMID 14579113, 11076396.
- HCO3- [cytosol] + prostaglandin E3 [extracellular] + S-glutathionyl-ethacrynic acid [cytosol] ⇌ HCO3- [extracellular] + prostaglandin E3 [cytosol] + S-glutathionyl-ethacrynic acid [extracellular]. HMR_6195, encoded by SLCO1B1. PMID 14579113, 11076396.
- HCO3- [cytosol] + prostaglandin F1alpha [extracellular] + S-glutathionyl-2-4-dinitrobenzene [cytosol] ⇌ HCO3- [extracellular] + prostaglandin F1alpha [cytosol] + S-glutathionyl-2-4-dinitrobenzene [extracellular]. HMR_6197, encoded by SLCO1B1. PMID 14579113, 11076396.
- HCO3- [cytosol] + prostaglandin F1alpha [extracellular] + S-glutathionyl-ethacrynic acid [cytosol] ⇌ HCO3- [extracellular] + prostaglandin F1alpha [cytosol] + S-glutathionyl-ethacrynic acid [extracellular]. HMR_6198, encoded by SLCO1B1. PMID 14579113, 11076396.
- HCO3- [cytosol] + prostaglandin F2alpha [extracellular] + S-glutathionyl-2-4-dinitrobenzene [cytosol] ⇌ HCO3- [extracellular] + prostaglandin F2alpha [cytosol] + S-glutathionyl-2-4-dinitrobenzene [extracellular]. HMR_6200, encoded by SLCO1B1. PMID 14579113, 11076396.
- HCO3- [cytosol] + prostaglandin F2alpha [extracellular] + S-glutathionyl-ethacrynic acid [cytosol] ⇌ HCO3- [extracellular] + prostaglandin F2alpha [cytosol] + S-glutathionyl-ethacrynic acid [extracellular]. HMR_6201, encoded by SLCO1B1. PMID 14579113, 11076396.
- HCO3- [cytosol] + prostaglandin F2beta [extracellular] + S-glutathionyl-2-4-dinitrobenzene [cytosol] ⇌ HCO3- [extracellular] + prostaglandin F2beta [cytosol] + S-glutathionyl-2-4-dinitrobenzene [extracellular]. HMR_6203, encoded by SLCO1B1. PMID 14579113, 11076396.
- HCO3- [cytosol] + prostaglandin F2beta [extracellular] + S-glutathionyl-ethacrynic acid [cytosol] ⇌ HCO3- [extracellular] + prostaglandin F2beta [cytosol] + S-glutathionyl-ethacrynic acid [extracellular]. HMR_6204, encoded by SLCO1B1. PMID 14579113, 11076396.
- HCO3- [cytosol] + prostaglandin G2 [extracellular] + S-glutathionyl-2-4-dinitrobenzene [cytosol] ⇌ HCO3- [extracellular] + prostaglandin G2 [cytosol] + S-glutathionyl-2-4-dinitrobenzene [extracellular]. HMR_6206, encoded by SLCO1B1. PMID 14579113, 11076396.
- HCO3- [cytosol] + prostaglandin G2 [extracellular] + S-glutathionyl-ethacrynic acid [cytosol] ⇌ HCO3- [extracellular] + prostaglandin G2 [cytosol] + S-glutathionyl-ethacrynic acid [extracellular]. HMR_6207, encoded by SLCO1B1. PMID 14579113, 11076396.
- HCO3- [cytosol] + prostaglandin H2 [extracellular] + S-glutathionyl-2-4-dinitrobenzene [cytosol] ⇌ HCO3- [extracellular] + prostaglandin H2 [cytosol] + S-glutathionyl-2-4-dinitrobenzene [extracellular]. HMR_6209, encoded by SLCO1B1. PMID 14579113, 11076396.
- HCO3- [cytosol] + prostaglandin H2 [extracellular] + S-glutathionyl-ethacrynic acid [cytosol] ⇌ HCO3- [extracellular] + prostaglandin H2 [cytosol] + S-glutathionyl-ethacrynic acid [extracellular]. HMR_6210, encoded by SLCO1B1. PMID 14579113, 11076396.
- HCO3- [cytosol] + prostaglandin I2 [extracellular] + S-glutathionyl-2-4-dinitrobenzene [cytosol] ⇌ HCO3- [extracellular] + prostaglandin I2 [cytosol] + S-glutathionyl-2-4-dinitrobenzene [extracellular]. HMR_6212, encoded by SLCO1B1. PMID 14579113, 11076396.
- HCO3- [cytosol] + prostaglandin I2 [extracellular] + S-glutathionyl-ethacrynic acid [cytosol] ⇌ HCO3- [extracellular] + prostaglandin I2 [cytosol] + S-glutathionyl-ethacrynic acid [extracellular]. HMR_6213, encoded by SLCO1B1. PMID 14579113, 11076396.
- HCO3- [extracellular] + PEP [cytosol] ⇌ HCO3- [cytosol] + PEP [extracellular]. Transport of Phosphoenolpyruvate (EC 1.5.1.2), no gene assigned.
- HCO3- [cytosol] + taurocholate [extracellular] → HCO3- [extracellular] + taurocholate [cytosol]. HMR_1878, encoded by SLCO1A2 or SLCO4A1 or SLCO1B3 or SLCO1B1.
- folate [extracellular] + HCO3- [cytosol] ⇌ folate [cytosol] + HCO3- [extracellular]. Folate Transport by OATP, encoded by SLCO1A2 or SLCO1B1.
- folate [extracellular] + sulfate [cytosol] ⇌ folate [cytosol] + sulfate [extracellular]. Folate Transport by Oats, encoded by SLC22A7 or SLC22A8 or SLC22A11.
- 2 HCO3- [cytosol] + sulfate [extracellular] → 2 HCO3- [extracellular] + sulfate [cytosol]. HMR_4946, encoded by SLC26A3 or SLC26A8 or SLC26A1 or SLC26A7 or SLC26A2 or SLC26A9 or SLC26A11. PMID 12759755.
- 3alpha,12alpha-dihydroxy-5beta-cholanate [cytosol] + HCO3- [extracellular] ⇌ HCO3- [cytosol] + 3alpha,12alpha-dihydroxy-5beta-cholanate [extracellular]. Transport of Deoxycholate, Antiport with Bicarbonate, no gene assigned. PMID 9334206.
- HCO3- [cytosol] + Na+ [cytosol] → HCO3- [extracellular] + Na+ [extracellular]. HMR_5432, encoded by SLC4A7.
- HCO3- [extracellular] + taurodeoxycholate [cytosol] ⇌ HCO3- [cytosol] + taurodeoxycholate [extracellular]. Transport of Taurodeoxycholate, Antiport with Bicarbonate, no gene assigned. PMID 9334206.
- HCO3- [cytosol] + 2 Na+ [cytosol] → HCO3- [extracellular] + 2 Na+ [extracellular]. HMR_5448, encoded by SLC4A4 or SLC4A5. PMID 14722772.
- HCO3- [extracellular] + 5beta-cholestane-3alpha,7alpha,12alpha,24s,25-pentol [cytosol] ⇌ HCO3- [cytosol] + 5beta-cholestane-3alpha,7alpha,12alpha,24s,25-pentol [extracellular]. Transport of 5Beta-Cholestane-3Alpha, 7Alpha, 12Alpha, 24S, 25-Pentol, Atiport with Bicarbonate, no gene assigned. PMID 9334206.
- HCO3- [cytosol] + thyroxine [extracellular] → HCO3- [extracellular] + thyroxine [cytosol]. HMR_6096, encoded by SLCO1A2 or SLCO4A1 or SLCO1B1 or SLCO1C1.
- HCO3- [extracellular] + malonate [cytosol] ⇌ HCO3- [cytosol] + malonate [extracellular]. Malonate Transport, Antiport with Bicarbonate, no gene assigned. PMID 3627105.
- HCO3- [cytosol] + triiodothyronine [extracellular] → HCO3- [extracellular] + triiodothyronine [cytosol]. HMR_6098, encoded by SLCO1A2 or SLCO4A1 or SLCO1B3 or SLCO1B1 or SLCO1C1.
- HCO3- [cytosol] + 12-Dehydrocholic acid; 12-Oxodeoxycholic acid; 12oxo-3alpha,7alpha-Dihydroxy-5beta-cholan-24-oic acid [extracellular] ⇌ HCO3- [extracellular] + 12-Dehydrocholic acid; 12-Oxodeoxycholic acid; 12oxo-3alpha,7alpha-Dihydroxy-5beta-cholan-24-oic acid [cytosol]. 12-Dehydrocholic acid transport via bicarbonate countertransport, encoded by SLCO1B3 or SLCO1B1 or SLC51A or SLC51B. PMID 25210150, 26579438.
- ATP [cytosol] + H2O [cytosol] + 12-Dehydrocholic acid; 12-Oxodeoxycholic acid; 12oxo-3alpha,7alpha-Dihydroxy-5beta-cholan-24-oic acid [cytosol] → ADP [cytosol] + H+ [cytosol] + Pi [cytosol] + 12-Dehydrocholic acid; 12-Oxodeoxycholic acid; 12oxo-3alpha,7alpha-Dihydroxy-5beta-cholan-24-oic acid [extracellular]. 12-Dehydrocholic acid ABC bile acid transporter, encoded by ABCC2 or ABCB11 or ABCC3 or ABCC4. PMID 25210150, 26579438, 23506869.
- 2 Na+ [extracellular] + 12-Dehydrocholic acid; 12-Oxodeoxycholic acid; 12oxo-3alpha,7alpha-Dihydroxy-5beta-cholan-24-oic acid [extracellular] → 2 Na+ [cytosol] + 12-Dehydrocholic acid; 12-Oxodeoxycholic acid; 12oxo-3alpha,7alpha-Dihydroxy-5beta-cholan-24-oic acid [cytosol]. 12-Dehydrocholic acid transport via sodium cotransport, encoded by SLC10A1 or SLC10A2. PMID 25210150, 26579438.
- HCO3- [cytosol] + 3-Dehydrochenodeoxychollyc acid; 7oxo-3alpha-hydroxy-5beta-cholan-24-oic acid [extracellular] ⇌ HCO3- [extracellular] + 3-Dehydrochenodeoxychollyc acid; 7oxo-3alpha-hydroxy-5beta-cholan-24-oic acid [cytosol]. 3-Dehydrochenodeoxycholic acid transport via bicarbonate countertransport, encoded by SLCO1B3 or SLCO1B1 or SLC51A or SLC51B. PMID 25210150, 26579438.
- ATP [cytosol] + H2O [cytosol] + 3-Dehydrochenodeoxychollyc acid; 7oxo-3alpha-hydroxy-5beta-cholan-24-oic acid [cytosol] → ADP [cytosol] + H+ [cytosol] + Pi [cytosol] + 3-Dehydrochenodeoxychollyc acid; 7oxo-3alpha-hydroxy-5beta-cholan-24-oic acid [extracellular]. 3-Dehydrochenodeoxycholic acid ABC bile acid transporter, encoded by ABCC2 or ABCB11 or ABCC3 or ABCC4. PMID 25210150, 26579438, 23506869.
- 2 Na+ [extracellular] + 3-Dehydrochenodeoxychollyc acid; 7oxo-3alpha-hydroxy-5beta-cholan-24-oic acid [extracellular] → 2 Na+ [cytosol] + 3-Dehydrochenodeoxychollyc acid; 7oxo-3alpha-hydroxy-5beta-cholan-24-oic acid [cytosol]. 3-Dehydrochenodeoxycholic acid transport via sodium cotransport, encoded by SLC10A1 or SLC10A2. PMID 25210150, 26579438.
- HCO3- [cytosol] + 3-Dehydrocholic acid; 3oxo-7alpha,12alpha-Dihydroxy-5beta-cholan-24-oic acid [extracellular] ⇌ HCO3- [extracellular] + 3-Dehydrocholic acid; 3oxo-7alpha,12alpha-Dihydroxy-5beta-cholan-24-oic acid [cytosol]. 3-Dehydrocholic acid  transport via bicarbonate countertransport, encoded by SLCO1B3 or SLCO1B1 or SLC51A or SLC51B. PMID 25210150, 26579438.
- ATP [cytosol] + H2O [cytosol] + 3-Dehydrocholic acid; 3oxo-7alpha,12alpha-Dihydroxy-5beta-cholan-24-oic acid [cytosol] → ADP [cytosol] + H+ [cytosol] + Pi [cytosol] + 3-Dehydrocholic acid; 3oxo-7alpha,12alpha-Dihydroxy-5beta-cholan-24-oic acid [extracellular]. 3-Dehydrocholic acid  ABC bile acid transporter, encoded by ABCC2 or ABCB11 or ABCC3 or ABCC4. PMID 25210150, 26579438, 23506869.
- 2 Na+ [extracellular] + 3-Dehydrocholic acid; 3oxo-7alpha,12alpha-Dihydroxy-5beta-cholan-24-oic acid [extracellular] → 2 Na+ [cytosol] + 3-Dehydrocholic acid; 3oxo-7alpha,12alpha-Dihydroxy-5beta-cholan-24-oic acid [cytosol]. 3-Dehydrocholic acid  transport via sodium cotransport, encoded by SLC10A1 or SLC10A2. PMID 25210150, 26579438.
- HCO3- [cytosol] + 3-dehydro-Deoxycholate [extracellular] ⇌ HCO3- [extracellular] + 3-dehydro-Deoxycholate [cytosol]. 3-dehydro-deoxycholic acid transport via bicarbonate countertransport, encoded by SLCO1B3 or SLCO1B1 or SLC51A or SLC51B. PMID 25210150, 26579438.
- ATP [cytosol] + H2O [cytosol] + 3-dehydro-Deoxycholate [cytosol] → ADP [cytosol] + H+ [cytosol] + Pi [cytosol] + 3-dehydro-Deoxycholate [extracellular]. 3-dehydro-deoxycholic acid ABC bile acid transporter, encoded by ABCC2 or ABCB11 or ABCC3. PMID 25210150, 26579438.
- 2 Na+ [extracellular] + 3-dehydro-Deoxycholate [extracellular] → 2 Na+ [cytosol] + 3-dehydro-Deoxycholate [cytosol]. 3-dehydro-deoxycholic acid transport via sodium cotransport, encoded by SLC10A1 or SLC10A2. PMID 25210150, 26579438.
- HCO3- [cytosol] + 3-dehydro-Lithocholate [extracellular] ⇌ HCO3- [extracellular] + 3-dehydro-Lithocholate [cytosol]. 3-dehydro-lithocholic acid transport via bicarbonate countertransport, encoded by SLCO1B3 or SLCO1B1 or SLC51A or SLC51B. PMID 25210150, 26579438.
- ATP [cytosol] + H2O [cytosol] + 3-dehydro-Lithocholate [cytosol] → ADP [cytosol] + H+ [cytosol] + Pi [cytosol] + 3-dehydro-Lithocholate [extracellular]. 3-dehydro-lithocholic acid ABC bile acid transporter, encoded by ABCC2 or ABCB11 or ABCC3. PMID 25210150, 26579438.
- 2 Na+ [extracellular] + 3-dehydro-Lithocholate [extracellular] → 2 Na+ [cytosol] + 3-dehydro-Lithocholate [cytosol]. 3-dehydro-lithocholic acid transport via sodium cotransport, encoded by SLC10A1 or SLC10A2. PMID 25210150, 26579438.
- HCO3- [cytosol] + 7-Dehydrochenodeoxycholic acid; 7oxo-3alpha-hydroxy-5beta-cholan-24-oic acid [extracellular] ⇌ HCO3- [extracellular] + 7-Dehydrochenodeoxycholic acid; 7oxo-3alpha-hydroxy-5beta-cholan-24-oic acid [cytosol]. 7-Dehydrochenodeoxycholic acid transport via bicarbonate countertransport, encoded by SLCO1B3 or SLCO1B1 or SLC51A or SLC51B. PMID 25210150, 26579438.
- ATP [cytosol] + H2O [cytosol] + 7-Dehydrochenodeoxycholic acid; 7oxo-3alpha-hydroxy-5beta-cholan-24-oic acid [cytosol] → ADP [cytosol] + H+ [cytosol] + Pi [cytosol] + 7-Dehydrochenodeoxycholic acid; 7oxo-3alpha-hydroxy-5beta-cholan-24-oic acid [extracellular]. 7-Dehydrochenodeoxycholic acid ABC bile acid transporter, encoded by ABCC2 or ABCB11 or ABCC3 or ABCC4. PMID 25210150, 26579438, 23506869.
- 2 Na+ [extracellular] + 7-Dehydrochenodeoxycholic acid; 7oxo-3alpha-hydroxy-5beta-cholan-24-oic acid [extracellular] → 2 Na+ [cytosol] + 7-Dehydrochenodeoxycholic acid; 7oxo-3alpha-hydroxy-5beta-cholan-24-oic acid [cytosol]. 7-Dehydrochenodeoxycholic acid transport via sodium cotransport, encoded by SLC10A1 or SLC10A2. PMID 25210150, 26579438.
- HCO3- [cytosol] + 7-Dehydrocholic acid; 7-Oxodeoxycholic acid; 7oxo-3alpha,12alpha-Dihydroxy-5beta-cholan-24-oic acid [extracellular] ⇌ HCO3- [extracellular] + 7-Dehydrocholic acid; 7-Oxodeoxycholic acid; 7oxo-3alpha,12alpha-Dihydroxy-5beta-cholan-24-oic acid [cytosol]. 7-Dehydrocholic acid transport via bicarbonate countertransport, encoded by SLCO1B3 or SLCO1B1 or SLC51A or SLC51B. PMID 25210150, 26579438.
- ATP [cytosol] + H2O [cytosol] + 7-Dehydrocholic acid; 7-Oxodeoxycholic acid; 7oxo-3alpha,12alpha-Dihydroxy-5beta-cholan-24-oic acid [cytosol] → ADP [cytosol] + H+ [cytosol] + Pi [cytosol] + 7-Dehydrocholic acid; 7-Oxodeoxycholic acid; 7oxo-3alpha,12alpha-Dihydroxy-5beta-cholan-24-oic acid [extracellular]. 7-Dehydrocholic acid ABC bile acid transporter, encoded by ABCC2 or ABCB11 or ABCC3 or ABCC4. PMID 25210150, 26579438, 23506869.
- 2 Na+ [extracellular] + 7-Dehydrocholic acid; 7-Oxodeoxycholic acid; 7oxo-3alpha,12alpha-Dihydroxy-5beta-cholan-24-oic acid [extracellular] → 2 Na+ [cytosol] + 7-Dehydrocholic acid; 7-Oxodeoxycholic acid; 7oxo-3alpha,12alpha-Dihydroxy-5beta-cholan-24-oic acid [cytosol]. 7-Dehydrocholic acid transport via sodium cotransport, encoded by SLC10A1 or SLC10A2. PMID 25210150, 26579438.
- HCO3- [cytosol] + Cholic acid 3-sulfate [extracellular] ⇌ HCO3- [extracellular] + Cholic acid 3-sulfate [cytosol]. Cholic acid 3-sulfate transport via bicarbonate countertransport, encoded by SLCO1B3 or SLCO1B1. PMID 19131563.
- ATP [cytosol] + H2O [cytosol] + Cholic acid 3-sulfate [cytosol] → ADP [cytosol] + H+ [cytosol] + Pi [cytosol] + Cholic acid 3-sulfate [extracellular]. Cholic acid 3-sulfate ABC bile acid transporter, encoded by ABCC2 or ABCC3 or ABCG2 or ABCC4. PMID 19131563, 25210150.
- HCO3- [cytosol] + sulfochenodeoxycholate [extracellular] ⇌ HCO3- [extracellular] + sulfochenodeoxycholate [cytosol]. Chenodeoxycholic acid 3-sulfate transport via bicarbonate countertransport, encoded by SLCO1B3 or SLCO1B1. PMID 19131563.
- HCO3- [cytosol] + Coprostanol [extracellular] ⇌ HCO3- [extracellular] + Coprostanol [cytosol]. Coprostanol transport via bicarbonate countertransport, encoded by SLCO1B3 or SLCO1B1 or SLC51A or SLC51B. PMID 25210150, 26579438.
- ATP [cytosol] + H2O [cytosol] + Coprostanol [cytosol] → ADP [cytosol] + H+ [cytosol] + Pi [cytosol] + Coprostanol [extracellular]. Coprostanol ABC bile acid transporter, encoded by ABCC2 or ABCB11 or ABCC3 or ABCC4. PMID 25210150, 26579438, 23506869.
- 2 Na+ [extracellular] + Coprostanol [extracellular] → 2 Na+ [cytosol] + Coprostanol [cytosol]. Coprostanol transport via sodium cotransport, encoded by SLC10A1 or SLC10A2. PMID 25210150, 26579438.
- HCO3- [cytosol] + Deoxycholic acid 3-sulfate [extracellular] ⇌ HCO3- [extracellular] + Deoxycholic acid 3-sulfate [cytosol]. Deoxycholic acid 3-sulfate transport via bicarbonate countertransport, encoded by SLCO1B3 or SLCO1B1. PMID 19131563.
- ATP [cytosol] + H2O [cytosol] + Deoxycholic acid 3-sulfate [cytosol] → ADP [cytosol] + H+ [cytosol] + Pi [cytosol] + Deoxycholic acid 3-sulfate [extracellular]. Deoxycholic acid 3-sulfate ABC bile acid transporter, encoded by ABCC2 or ABCC3 or ABCG2 or ABCC4. PMID 19131563, 25210150.
- HCO3- [cytosol] + Glycocholic acid 3-sulfate [extracellular] ⇌ HCO3- [extracellular] + Glycocholic acid 3-sulfate [cytosol]. Glycocholic acid 3-sulfate transport via bicarbonate countertransport, encoded by SLCO1B3 or SLCO1B1. PMID 19131563.
- ATP [cytosol] + H2O [cytosol] + Glycocholic acid 3-sulfate [cytosol] → ADP [cytosol] + H+ [cytosol] + Pi [cytosol] + Glycocholic acid 3-sulfate [extracellular]. Glycocholic acid 3-sulfate ABC bile acid transporter, encoded by ABCC2 or ABCC3 or ABCG2 or ABCC4. PMID 19131563, 25210150.
- HCO3- [cytosol] + Glycochenodeoxycholic acid 3-sulfate [extracellular] ⇌ HCO3- [extracellular] + Glycochenodeoxycholic acid 3-sulfate [cytosol]. Glycochenodeoxycholic acid 3-sulfate via bicarbonate countertransport, encoded by SLCO1B3 or SLCO1B1. PMID 19131563.
- ATP [cytosol] + H2O [cytosol] + Glycochenodeoxycholic acid 3-sulfate [cytosol] → ADP [cytosol] + H+ [cytosol] + Pi [cytosol] + Glycochenodeoxycholic acid 3-sulfate [extracellular]. Glycochenodeoxycholic acid 3-sulfate ABC bile acid transporter, encoded by ABCC2 or ABCC3 or ABCG2 or ABCC4. PMID 19131563, 25210150.
- HCO3- [cytosol] + Glycodeoxycholic acid 3-sulfate [extracellular] ⇌ HCO3- [extracellular] + Glycodeoxycholic acid 3-sulfate [cytosol]. Glycodeoxycholic acid 3-sulfate via bicarbonate countertransport, encoded by SLCO1B3 or SLCO1B1. PMID 19131563.
- ATP [cytosol] + H2O [cytosol] + Glycodeoxycholic acid 3-sulfate [cytosol] → ADP [cytosol] + H+ [cytosol] + Pi [cytosol] + Glycodeoxycholic acid 3-sulfate [extracellular]. Glycodeoxycholic acid 3-sulfate ABC bile acid transporter, encoded by ABCC2 or ABCC3 or ABCG2 or ABCC4. PMID 19131563, 25210150.
- HCO3- [cytosol] + Glycoursodeoxycholic acid 3-sulfate [extracellular] ⇌ HCO3- [extracellular] + Glycoursodeoxycholic acid 3-sulfate [cytosol]. Glycoursodeoxycholic acid 3-sulfate via bicarbonate countertransport, encoded by SLCO1B3 or SLCO1B1. PMID 19131563.
- ATP [cytosol] + H2O [cytosol] + Glycoursodeoxycholic acid 3-sulfate [cytosol] → ADP [cytosol] + H+ [cytosol] + Pi [cytosol] + Glycoursodeoxycholic acid 3-sulfate [extracellular]. Glycoursodeoxycholic acid 3-sulfate ABC bile acid transporter, encoded by ABCC2 or ABCC3 or ABCG2 or ABCC4. PMID 19131563, 25210150.
- HCO3- [cytosol] + Hyocholic acid; gamma-Muricholate [extracellular] ⇌ HCO3- [extracellular] + Hyocholic acid; gamma-Muricholate [cytosol]. hyocholic acid transport via bicarbonate countertransport, encoded by SLCO1B3 or SLCO1B1 or SLC51A or SLC51B. PMID 25210150, 26579438.
- ATP [cytosol] + H2O [cytosol] + Hyocholic acid; gamma-Muricholate [cytosol] → ADP [cytosol] + H+ [cytosol] + Pi [cytosol] + Hyocholic acid; gamma-Muricholate [extracellular]. hyocholic acid ABC bile acid transporter, encoded by ABCC2 or ABCB11 or ABCC3. PMID 25210150, 26579438.
- 2 Na+ [extracellular] + Hyocholic acid; gamma-Muricholate [extracellular] → 2 Na+ [cytosol] + Hyocholic acid; gamma-Muricholate [cytosol]. hyocholic acid transport via sodium cotransport, encoded by SLC10A1 or SLC10A2. PMID 25210150, 26579438.
- Hyocholic acid; gamma-Muricholate [cytosol] ⇌ Hyocholic acid; gamma-Muricholate [endoplasmic reticulum]. Bile salt transport (hyocholic acid), no gene assigned. PMID 15975683.
- HCO3- [cytosol] + Isochenodeoxycholic acid; 3beta,7alpha-Dihydroxy-5beta-cholanic acid [extracellular] ⇌ HCO3- [extracellular] + Isochenodeoxycholic acid; 3beta,7alpha-Dihydroxy-5beta-cholanic acid [cytosol]. Isochenodeoxycholic acid transport via bicarbonate countertransport, encoded by SLCO1B3 or SLCO1B1 or SLC51A or SLC51B. PMID 25210150, 26579438.
- ATP [cytosol] + H2O [cytosol] + Isochenodeoxycholic acid; 3beta,7alpha-Dihydroxy-5beta-cholanic acid [cytosol] → ADP [cytosol] + H+ [cytosol] + Pi [cytosol] + Isochenodeoxycholic acid; 3beta,7alpha-Dihydroxy-5beta-cholanic acid [extracellular]. Isochenodeoxycholic acid ABC bile acid transporter, encoded by ABCC2 or ABCB11 or ABCC3 or ABCC4. PMID 25210150, 26579438, 23506869.
- 2 Na+ [extracellular] + Isochenodeoxycholic acid; 3beta,7alpha-Dihydroxy-5beta-cholanic acid [extracellular] → 2 Na+ [cytosol] + Isochenodeoxycholic acid; 3beta,7alpha-Dihydroxy-5beta-cholanic acid [cytosol]. Isochenodeoxycholic acid transport via sodium cotransport, encoded by SLC10A1 or SLC10A2. PMID 25210150, 26579438.
- HCO3- [cytosol] + Isochenodeoxycholic acid; 3beta,7alpha,12alpha-Trihydroxy-5beta-cholanic acid [extracellular] ⇌ HCO3- [extracellular] + Isochenodeoxycholic acid; 3beta,7alpha,12alpha-Trihydroxy-5beta-cholanic acid [cytosol]. Isocholic acid transport via bicarbonate countertransport, encoded by SLCO1B3 or SLCO1B1 or SLC51A or SLC51B. PMID 25210150, 26579438.
- ATP [cytosol] + H2O [cytosol] + Isochenodeoxycholic acid; 3beta,7alpha,12alpha-Trihydroxy-5beta-cholanic acid [cytosol] → ADP [cytosol] + H+ [cytosol] + Pi [cytosol] + Isochenodeoxycholic acid; 3beta,7alpha,12alpha-Trihydroxy-5beta-cholanic acid [extracellular]. Isocholic acid ABC bile acid transporter, encoded by ABCC2 or ABCB11 or ABCC3 or ABCC4. PMID 25210150, 26579438, 23506869.
- 2 Na+ [extracellular] + Isochenodeoxycholic acid; 3beta,7alpha,12alpha-Trihydroxy-5beta-cholanic acid [extracellular] → 2 Na+ [cytosol] + Isochenodeoxycholic acid; 3beta,7alpha,12alpha-Trihydroxy-5beta-cholanic acid [cytosol]. Isocholic acid transport via sodium cotransport, encoded by SLC10A1 or SLC10A2. PMID 25210150, 26579438.
- HCO3- [cytosol] + Lithocholic acid 3-sulfate [extracellular] ⇌ HCO3- [extracellular] + Lithocholic acid 3-sulfate [cytosol]. Lithocholic acid 3-sulfate transport via bicarbonate countertransport, encoded by SLCO1B3 or SLCO1B1. PMID 19131563.
- ATP [cytosol] + H2O [cytosol] + Lithocholic acid 3-sulfate [cytosol] → ADP [cytosol] + H+ [cytosol] + Pi [cytosol] + Lithocholic acid 3-sulfate [extracellular]. Lithocholic acid 3-sulfate ABC bile acid transporter, encoded by ABCC2 or ABCC3 or ABCG2 or ABCC4. PMID 19131563, 25210150.
- HCO3- [cytosol] + Taurocholic acid 3-sulfate [extracellular] ⇌ HCO3- [extracellular] + Taurocholic acid 3-sulfate [cytosol]. Taurocholic acid 3-sulfate transport via bicarbonate countertransport, encoded by SLCO1B3 or SLCO1B1. PMID 19131563.
- HCO3- [cytosol] + Taurochenodeoxycholic acid 3-sulfate [extracellular] ⇌ HCO3- [extracellular] + Taurochenodeoxycholic acid 3-sulfate [cytosol]. Taurochenodeoxycholic acid 3-sulfate transport via bicarbonate countertransport, encoded by SLCO1B3 or SLCO1B1. PMID 19131563.
- HCO3- [cytosol] + Taurodeoxycholic acid 3-sulfate [extracellular] ⇌ HCO3- [extracellular] + Taurodeoxycholic acid 3-sulfate [cytosol]. Taurodeoxycholic acid 3-sulfate transport via bicarbonate countertransport, encoded by SLCO1B3 or SLCO1B1. PMID 19131563.
- HCO3- [cytosol] + Taurohyocholic acid; N-(3alpha,6alpha,7alpha-Trihydroxy-5beta-cholan-24-oyl)taurine [extracellular] ⇌ HCO3- [extracellular] + Taurohyocholic acid; N-(3alpha,6alpha,7alpha-Trihydroxy-5beta-cholan-24-oyl)taurine [cytosol]. taurohyocholic acid transport via bicarbonate countertransport, encoded by SLCO1B3 or SLCO1B1 or SLC51A or SLC51B. PMID 25210150, 26579438.
- HCO3- [cytosol] + Tauroursodeoxycholic acid 3-sulfate [extracellular] ⇌ HCO3- [extracellular] + Tauroursodeoxycholic acid 3-sulfate [cytosol]. Tauroursodeoxycholic acid 3-sulfate transport via bicarbonate countertransport, encoded by SLCO1B3 or SLCO1B1. PMID 19131563.
- HCO3- [cytosol] + Ursocholic acid; 3alpha,7beta,12alpha-Trihydroxy-5beta-cholan-24-oic acid; 3alpha,7beta,12alpha-Trihydroxy-5beta-cholanic acid; 7beta-Hydroxyisocholic acid; 7-Epicholic acid [extracellular] ⇌ HCO3- [extracellular] + Ursocholic acid; 3alpha,7beta,12alpha-Trihydroxy-5beta-cholan-24-oic acid; 3alpha,7beta,12alpha-Trihydroxy-5beta-cholanic acid; 7beta-Hydroxyisocholic acid; 7-Epicholic acid [cytosol]. Ursocholic acid transport via bicarbonate countertransport, encoded by SLCO1B3 or SLCO1B1 or SLC51A or SLC51B. PMID 25210150, 26579438.
- HCO3- [cytosol] + Ursodeoxycholic acid 3-sulfate [extracellular] ⇌ HCO3- [extracellular] + Ursodeoxycholic acid 3-sulfate [cytosol]. Ursodeoxycholic acid 3-sulfate transport via bicarbonate countertransport, encoded by SLCO1B3 or SLCO1B1. PMID 19131563.
- HCO3- [cytosol] + ursodeoxycholate [extracellular] ⇌ HCO3- [extracellular] + ursodeoxycholate [cytosol]. Ursodeoxycholic acid transport via bicarbonate countertransport, encoded by SLCO1B3 or SLCO1B1 or SLC51A or SLC51B. PMID 25210150, 26579438.
- ATP [cytosol] + H2O [cytosol] + ursodeoxycholate [cytosol] → ADP [cytosol] + H+ [cytosol] + Pi [cytosol] + ursodeoxycholate [extracellular]. Transport of Bile Acid, Ursodeoxycholate, Active Transport, encoded by ABCC2 or ABCB11 or ABCC3 or ABCC4. PMID 19498215.
- 2 Na+ [extracellular] + ursodeoxycholate [extracellular] → 2 Na+ [cytosol] + ursodeoxycholate [cytosol]. Ursodeoxycholic acid transport via sodium cotransport, encoded by SLC10A1 or SLC10A2. PMID 25210150, 26579438.